Organism: Escherichia coli
Category: Metabolic

Summary:
Phospholipids are membrane components in E. coli. The major phospholipids of E. coli are phosphatidylethanolamine, phosphatidylglycerol and cardiolipin. All phospholipids contain sn-glycerol-3-phosphate esterified with fatty acids at the sn-1 and sn-2 positions. The reaction starts from a glycerone phosphate (dihydroxyacetone phosphate) produced in glycolysis. The glycerone phosphate is transformed to a sn-glycerol 3-phosphate (glycerol 3 phosphate) by NADPH driven glycerol-3-phosphate dehydrogenase. Sn-glycerol 3-phosphate is transformed to a 1-acyl-sn-glycerol 3-phosphate(1-oleyl-2-lyso-phosphatidate , 1-palmitoylglycerol 3-phosphate , 1-stearoyl-sn-glycerol 3-phosphate). This can be achieve by a sn-glycerol-3-phosphate 1-0-acyltransferase that interacts either with a long-chain acyl-CoA or with an acyl-[acp]. The 1-acyl-sn-glycerol 3-phosphate is transformed into a 1,2-diacyl-sn-glycerol 3-phosphate through a 1-acylglycerol-3-phosphate O-acyltransferase. This compound is then converted into a CPD-diacylglycerol through a CTP (phosphatidate cytididyltransferase. CPD-diacylglycerol can be transformed either to a L-1-phosphatidylserine or a L-1-phosphatidylglycerol-phosphate through a phosphatidylserine synthase or a phosphatidylglycerophosphate synthase respectively. The L-1-phosphatidylserine transforms into L-1-phosphatidylethanolamine through a phosphatidylserine decarboxylase, o the other hand L-1-phosphatidylglycerol-phosphate gets transformed into a L-1-phosphatidyl-glycerol through a phosphatidylglycerophosphatase. These 2 products combines produce a cardiolipin and a ethanolamine. The L-1 phosphatidyl-glycerol can also interact with cardiolipin synthase resulting in a glycerol and a cardiolipin.

References:
PMID 26443744

Pathway: Phospholipid Biosynthesis CL(10:0/15:1(9Z)/18:1(11Z)/25:1(9Z)) (PW756695)